Organism: Saccharomyces cerevisiae
Category: Metabolic

Summary:
The biosynthesis of cardiolipin (CL) begins in the endoplasmic reticulum. Glycerone phosphate interacts with an NADPH resulting in the release of NADP and glycerol 3-phosphate. Glycerol 3-phosphate reacts with glycerol-3-phosphate O-acyltransferase resulting in the release of 1-acyl-sn-glycerol 3-phosphate (lysophosphatidic acid or LysoPA). The resulting compound reacts with an acyl-CoA via lysophosphatidate acyltransferase, resulting in the release of a phosphatidic acid (PA or 1,2-diacyl-sn-glycerol 3-phosphate). Phosphatidic acid is transported to the mitochondrial outer membrane. Once in, it gets transported into the mitochondrial inner membrane. The phosphatidic acid reacts with cytidine triphosphate through a phosphatidate cytidyltransferase resulting in the release of a CDP-diacylglycerol (CDP-DG). The resulting compound reacts with a glycerol 3-phosphate through a CDP-diacylglycerol-glycerol-3-phosphate 3-phosphatidyltransferase resulting in the release of cytidine monophosphate and phosphatidylglycerophosphate (PGP). PGP reacts with phosphatidylglycerophosphatase GEP4 resulting in the release of phosphatidylglycerol (PG). PG reacts with a CDP-DG through a cardiolipin synthase resulting in the release of CL and cytidine monophosphate. Cardiolipin remodelling begins with the removal of an acyl chain to form 1-monolysocardiolipin (1-MLCL) via the lipase Cld1p. This is followed by the enzyme Taz1p transferring an acyl chain from a phospholipid (e.g. phosphatidylcholine) to reform cardiolipin.

Reactions:
1. Hydrogen Ion + Glycerone phosphate + NADPH => NADP + Glycerol 3-phosphate
2. (2E)-Hexadecenoyl-CoA + Glycerol 3-phosphate => Coenzyme A + 1-palmitoylglycerol 3-phosphate; catalyst: Glycerol-3-phosphate O-acyltransferase (GPT2, SCT1)
3. Palmityl-CoA + 1-palmitoylglycerol 3-phosphate => Coenzyme A + PA(10:0/16:1(11Z)); catalyst: oleoyl-CoA: lysophosphatidate acyltransferase (LOA1, ALE1, TGL4, SLC1, TGL5)
4. Transport: PA(10:0/16:1(11Z)) [Endoplasmic Reticulum] => PA(10:0/16:1(11Z)) [Mitochondrial Outer Membrane]; transporter: ERMES COMPLEX (MMM1, MDM12, MDM10, MDM34)
5. Transport: PA(10:0/16:1(11Z)) [Mitochondrial Outer Membrane] => PA(10:0/16:1(11Z)) [Inner Membrane]; transporter: Ups1/Mdm35p heterodimer (UPS1, MDM35)
6. PA(10:0/16:1(11Z)) + Cytidine triphosphate + Hydrogen Ion => Pyrophosphate + CDP-DG(10:0/16:1(11Z)); catalyst: Phosphatidate cytidylyltransferase (CDS1, TAM41); EC 2.7.7.41
7. CDP-DG(10:0/16:1(11Z)) + Glycerol 3-phosphate => Cytidine monophosphate + PGP(16:0/16:0) + Hydrogen Ion; catalyst: CDP-diacylglycerol--glycerol-3-phosphate 3-phosphatidyltransferase (PGS1); EC 2.7.8.5
8. Water + PGP(16:0/16:0) => PG(16:0/16:0) + Phosphate; catalyst: Phosphatidylglycerophosphatase GEP4, mitochondrial (GEP4); EC 3.1.3.27
9. PG(16:0/16:0) + CDP-DG(18:1(9Z)/24:1(9Z)) => Cytidine monophosphate + CL(10:0/16:1(11Z)/18:1(9Z)/24:1(9Z)) + Hydrogen Ion; catalyst: Cardiolipin synthase (CMP-forming) (CRD1); EC 2.7.8.41
10. CL(10:0/16:1(11Z)/18:1(9Z)/24:1(9Z)) => CL(10:0/16:1(11Z)/18:1(9Z)/24:1(9Z)) (the change is not specified)
11. CL(10:0/16:1(11Z)/18:1(9Z)/24:1(9Z)) => 1-MLCL(0:0/16:0/16:0/16:0); catalyst: lipase Cldp1 (CENPK1137D_3078)
12. 1-MLCL(0:0/16:0/16:0/16:0) => 2-MLCL(16:0/16:0/16:0/0:0)
13. 2-MLCL(16:0/16:0/16:0/0:0) => 2-MLCL(16:0/16:0/16:0/0:0) (the change is not specified)
14. 2-MLCL(16:0/16:0/16:0/0:0) => CL(10:0/16:1(11Z)/18:1(9Z)/24:1(9Z)); catalyst: transacylase Taz1p (CENPK1137D_1833)

Proteins:
Glycerol-3-phosphate O-acyltransferase 2 (GPT2, P36148); Glycerol-3-phosphate O-acyltransferase 1 (SCT1, P32784); acyl-CoA:lyso-phospholipid acyltransferase (ALE1, Q08548); Probable 1-acyl-sn-glycerol-3-phosphate acyltransferase (SLC1, P33333); Lipase 4 (TGL4, P36165); Lysophosphatidic acid:oleoyl-CoA acyltransferase 1 (LOA1, Q06508); Lipase 5 (TGL5, Q12043); CDP-diacylglycerol--glycerol-3-phosphate 3-phosphatidyltransferase (PGS1, P25578); Phosphatidate cytidylyltransferase, mitochondrial (TAM41, P53230); Phosphatidylglycerophosphatase GEP4, mitochondrial (GEP4, P38812); Protein UPS1, mitochondrial (UPS1, Q05776); Mitochondrial distribution and morphology protein 34 (MDM34, P53083); Phosphatidate cytidylyltransferase (CDS1, P38221); Mitochondrial distribution and morphology protein 35 (MDM35, O60200); Maintenance of mitochondrial morphology protein 1 (MMM1, P41800); Mitochondrial distribution and morphology protein 10 (MDM10, P18409); Mitochondrial distribution and morphology protein 12 (MDM12, Q92328); Cardiolipin synthase (CMP-forming) (CRD1, Q07560); lipase Cldp1 (CENPK1137D_3078, N1P9W4); transacylase Taz1p (CENPK1137D_1833, N1NWI7)

Metabolites:
(2E)-Hexadecenoyl-CoA; 1-MLCL(0:0/16:0/16:0/16:0); 1-palmitoylglycerol 3-phosphate; 2-MLCL(16:0/16:0/16:0/0:0); CDP-DG(10:0/16:1(11Z)); CDP-DG(18:1(9Z)/24:1(9Z)); CL(10:0/16:1(11Z)/18:1(9Z)/24:1(9Z)); Coenzyme A; Cytidine monophosphate; Cytidine triphosphate; Glycerol 3-phosphate; Glycerone phosphate; Hydrogen Ion; NADP; NADPH; PA(10:0/16:1(11Z)); PG(16:0/16:0); PGP(16:0/16:0); Palmityl-CoA; Phosphate; Pyrophosphate; Water

Pathway: Cardiolipin Biosynthesis CL(10:0/16:1(11Z)/18:1(9Z)/24:1(9Z)) (SMP0004612, PW005410)